A KEGG organism pathway
Organism: Escherichia coli LF82 (Prokaryotes > Bacteria > Enterobacteria > Escherichia) (part 2 of 3)
Genes are placed on KEGG's reference pathway by orthology. The organism may not use every step.

Reaction sequence 14
4. New starting compound: L-Aspartate <=> beta-Alanine. L-Aspartate <=> beta-Alanine + CO2 (R00489, EC 4.1.1.11, 4.1.1.15). Catalysed by aspartate 1-decarboxylase: panD (LF82_1594); glutamate decarboxylase: gadA (LF82_0785), gadB (LF82_0786).
5. (R)-Pantoate + beta-Alanine <=> Pantothenate. ATP + (R)-Pantoate + beta-Alanine <=> AMP + Diphosphate + Pantothenate (R02473, EC 6.3.2.1). Catalysed by pantoate--beta-alanine ligase: panC (LF82_1593).

Reaction sequence 15
1. 3-Methyl-2-oxobutanoic acid + Acetyl-CoA <=> alpha-Isopropylmalate. alpha-Isopropylmalate + CoA <=> Acetyl-CoA + 3-Methyl-2-oxobutanoic acid + H2O (R01213, EC 2.3.3.13). Catalysed by 2-isopropylmalate synthase: leuA (LF82_1178).
2. alpha-Isopropylmalate <=> (2R,3S)-3-Isopropylmalate. alpha-Isopropylmalate <=> 2-Isopropylmaleate + H2O (R03968, EC 4.2.1.33). Catalysed by 3-isopropylmalate/(R)-2-methylmalate dehydratase large subunit: leuC (LF82_1180); 3-isopropylmalate/(R)-2-methylmalate dehydratase small subunit: leuD (LF82_1181). Then: (2R,3S)-3-Isopropylmalate <=> 2-Isopropylmaleate + H2O (R04001, EC 4.2.1.33). Catalysed by 3-isopropylmalate/(R)-2-methylmalate dehydratase large subunit: leuC; 3-isopropylmalate/(R)-2-methylmalate dehydratase small subunit: leuD.
3. (2R,3S)-3-Isopropylmalate => 4-Methyl-2-oxopentanoate. (2R,3S)-3-Isopropylmalate + NAD+ <=> (2S)-2-Isopropyl-3-oxosuccinate + NADH + H+ (R04426, EC 1.1.1.85). Catalysed by 3-isopropylmalate dehydrogenase: leuB (LF82_1179). Then: 4-Methyl-2-oxopentanoate + CO2 <=> (2S)-2-Isopropyl-3-oxosuccinate (R01652). Non-enzymatic.

Reaction sequence 16
1. Chorismate <=> Prephenate (R01715, EC 5.4.99.5). Catalysed by chorismate mutase / prephenate dehydratase: pheA (LF82_1636); chorismate mutase / prephenate dehydrogenase: tyrA (LF82_2338).
2. Prephenate <=> Phenylpyruvate. Prephenate <=> Phenylpyruvate + H2O + CO2 (R01373, EC 4.2.1.51). Catalysed by chorismate mutase / prephenate dehydratase: pheA.
3. Phenylpyruvate <=> L-Phenylalanine. L-Phenylalanine + 2-Oxoglutarate <=> Phenylpyruvate + L-Glutamate (R00694, EC 2.6.1.1, 2.6.1.57, 2.6.1.9). Catalysed by aspartate aminotransferase: aspC (LF82_0174); histidinol-phosphate aminotransferase: hisC; aromatic-amino-acid transaminase: tyrB (LF82_2339).

Reaction sequence 17
1. L-Serine <=> O-Acetyl-L-serine. L-Serine + Acetyl-CoA <=> O-Acetyl-L-serine + CoA (R00586, EC 2.3.1.30). Catalysed by serine O-acetyltransferase: cysE (LF82_0413).
2. O-Acetyl-L-serine + Hydrogen sulfide <=> L-Cysteine. O-Acetyl-L-serine + Hydrogen sulfide <=> L-Cysteine + Acetate (R00897, EC 2.5.1.47). Catalysed by cysteine synthase: cysK (LF82_0418).

Reaction sequence 18 (genes listed for only part of it)
1. Dimethylallyl diphosphate + Isopentenyl diphosphate <=> Geranyl diphosphate. Dimethylallyl diphosphate + Isopentenyl diphosphate <=> Diphosphate + Geranyl diphosphate (R01658, EC 2.5.1.1). Catalysed by farnesyl diphosphate synthase: ispA (LF82_1125).
2. Geranyl diphosphate + Isopentenyl diphosphate <=> trans,trans-Farnesyl diphosphate. Geranyl diphosphate + Isopentenyl diphosphate <=> Diphosphate + trans,trans-Farnesyl diphosphate (R02003, EC 2.5.1.10). Catalysed by farnesyl diphosphate synthase: ispA.
3. trans,trans-Farnesyl diphosphate + Isopentenyl diphosphate <=> Geranylgeranyl diphosphate. Reaction R02061. No gene is listed for this step.

Reaction sequence 19 (genes listed for only part of it)
1. L-Aspartate <=> 4-Phospho-L-aspartate. Reaction R00480 (lysC, thrA, metL), as in step 1 of reaction sequence 13.
2. 4-Phospho-L-aspartate <=> L-Aspartate 4-semialdehyde. Reaction R02291 (asd), as in step 2 of reaction sequence 13.
3. L-Aspartate 4-semialdehyde <=> (2S,4S)-4-Hydroxy-2,3,4,5-tetrahydrodipicolinate. L-Aspartate 4-semialdehyde + Pyruvate <=> (2S,4S)-4-Hydroxy-2,3,4,5-tetrahydrodipicolinate + H2O (R10147, EC 4.3.3.7). Catalysed by 4-hydroxy-tetrahydrodipicolinate synthase: dapA (LF82_0437), LF82_077.
4. (2S,4S)-4-Hydroxy-2,3,4,5-tetrahydrodipicolinate <=> 2,3,4,5-Tetrahydrodipicolinate. 2,3,4,5-Tetrahydrodipicolinate + NAD+ + H2O <=> (2S,4S)-4-Hydroxy-2,3,4,5-tetrahydrodipicolinate + NADH + H+ (R04198, EC 1.17.1.8). Catalysed by 4-hydroxy-tetrahydrodipicolinate reductase: dapB (LF82_0438). Alternatively: 2,3,4,5-Tetrahydrodipicolinate + NADP+ + H2O <=> (2S,4S)-4-Hydroxy-2,3,4,5-tetrahydrodipicolinate + NADPH + H+ (R04199, EC 1.17.1.8). Catalysed by 4-hydroxy-tetrahydrodipicolinate reductase: dapB.
5. 2,3,4,5-Tetrahydrodipicolinate <=> LL-2,6-Diaminoheptanedioate. Reaction R07613. No gene is listed for this step.
6. LL-2,6-Diaminoheptanedioate <=> meso-2,6-Diaminoheptanedioate (R02735, EC 5.1.1.7). Catalysed by diaminopimelate epimerase: dapF (LF82_0441).
7. meso-2,6-Diaminoheptanedioate <=> L-Lysine. meso-2,6-Diaminoheptanedioate <=> L-Lysine + CO2 (R00451, EC 4.1.1.20). Catalysed by diaminopimelate decarboxylase: lysA (LF82_1238).

Reaction sequence 20 (genes listed for only part of it)
1. Ammonia <=> L-Glutamine. ATP + L-Glutamate + Ammonia <=> ADP + Orthophosphate + L-Glutamine (R00253, EC 6.3.1.2). Catalysed by glutamine synthetase: glnA (LF82_0846).
2. L-Glutamine <=> Carbamoyl phosphate. 2 ATP + L-Glutamine + HCO3- + H2O <=> 2 ADP + Orthophosphate + L-Glutamate + Carbamoyl phosphate (R00575, EC 6.3.5.5). Catalysed by carbamoyl-phosphate synthase large subunit: carB (LF82_0266); carbamoyl-phosphate synthase small subunit: carA (LF82_0265).
3. Carbamoyl phosphate <=> L-Citrulline. Carbamoyl phosphate + L-Ornithine <=> Orthophosphate + L-Citrulline (R01398, EC 2.1.3.3). Catalysed by ornithine carbamoyltransferase: argI (LF82_0123), LF82_715.
4. L-Citrulline <=> N-(L-Arginino)succinate. ATP + L-Citrulline + L-Aspartate <=> AMP + Diphosphate + N-(L-Arginino)succinate (R01954, EC 6.3.4.5). Catalysed by argininosuccinate synthase: argG (LF82_0121).
5. N-(L-Arginino)succinate <=> L-Arginine. N-(L-Arginino)succinate <=> Fumarate + L-Arginine (R01086, EC 4.3.2.1). Catalysed by argininosuccinate lyase: argH (LF82_0122).
6. L-Arginine <=> CO2 + Ammonia. Reaction R13308. No gene is listed for this step.

Reaction sequence 21 (genes listed for only part of it)
1. D-Glucose 1-phosphate <=> ADP-glucose. ATP + D-Glucose 1-phosphate <=> Diphosphate + ADP-glucose (R00948, EC 2.7.7.27). Catalysed by glucose-1-phosphate adenylyltransferase: glgC (LF82_0838).
2. ADP-glucose <=> Amylose. ADP-glucose + Amylose <=> ADP + Amylose (R02421, EC 2.4.1.21). Catalysed by starch synthase: glgA (LF82_0836).
3. Amylose <=> Starch (R02110, EC 2.4.1.18). Catalysed by 1,4-alpha-glucan branching enzyme: glgB (LF82_0837).
4. Starch <=> Maltodextrin. Reaction R11261. No gene is listed for this step.
5. Maltodextrin <=> 1-alpha-D-[(1->4)-alpha-D-Glucosyl](n-1)-alpha-D-glucopyranoside. Reaction R01824. No gene is listed for this step.
6. 1-alpha-D-[(1->4)-alpha-D-Glucosyl](n-1)-alpha-D-glucopyranoside <=> alpha,alpha-Trehalose. Reaction R11256. No gene is listed for this step.

Reaction sequence 22 (genes listed for only part of it)
1. D-Glucose 1-phosphate <=> dTDP-glucose. dTTP + D-Glucose 1-phosphate <=> Diphosphate + dTDP-glucose (R02328, EC 2.7.7.24). Catalysed by glucose-1-phosphate thymidylyltransferase: rffH (LF82_1861).
2. dTDP-glucose <=> dTDP-4-oxo-6-deoxy-D-glucose. dTDP-glucose <=> dTDP-4-oxo-6-deoxy-D-glucose + H2O (R06513, EC 4.2.1.46). Catalysed by dTDP-glucose 4,6-dehydratase: rffG (LF82_1860).
3. dTDP-4-oxo-6-deoxy-D-glucose <=> dTDP-4-dehydro-beta-L-rhamnose. Reaction R06514. No gene is listed for this step.
4. dTDP-4-dehydro-beta-L-rhamnose <=> dTDP-L-rhamnose. Reaction R02777. No gene is listed for this step.

Further reactions
* 3-Oxo-OPC8-CoA <=> OPC6-CoA. OPC6-CoA + Acetyl-CoA <=> CoA + 3-Oxo-OPC8-CoA (R07891, EC 2.3.1.16). Catalysed by acetyl-CoA acyltransferase: fadA (LF82_0613), fadI (LF82_0618).
* 3-Oxo-OPC6-CoA <=> OPC4-CoA. OPC4-CoA + Acetyl-CoA <=> CoA + 3-Oxo-OPC6-CoA (R07895, EC 2.3.1.16). Catalysed by acetyl-CoA acyltransferase: fadA, fadI.
* 3-Oxo-OPC4-CoA <=> (+)-7-Isojasmonic acid CoA. (+)-7-Isojasmonic acid CoA + Acetyl-CoA <=> CoA + 3-Oxo-OPC4-CoA (R07899, EC 2.3.1.16). Catalysed by acetyl-CoA acyltransferase: fadA, fadI.
* Acetyl-CoA <=> Acetoacetyl-CoA. 2 Acetyl-CoA <=> CoA + Acetoacetyl-CoA (R00238, EC 2.3.1.16, 2.3.1.9). Catalysed by acetyl-CoA C-acetyltransferase: atoB (LF82_0186), yqeF (LF82_3647); acetyl-CoA acyltransferase: fadA, fadI.
* trans-Anhydromevalonate 5-phosphate <=> Isopentenyl phosphate. trans-Anhydromevalonate 5-phosphate <=> Isopentenyl phosphate + CO2 (R12895, EC 4.1.1.126). Catalysed by flavin prenyltransferase: ubiX.
* 2-Phosphoglycolate <=> Glycolate. 2-Phosphoglycolate + H2O <=> Glycolate + Orthophosphate (R01334, EC 3.1.3.18). Catalysed by phosphoglycolate phosphatase: gph (LF82_0915).
* Glycolate + Oxygen <=> Glyoxylate + Hydrogen peroxide (R00475, EC 1.1.3.15). Catalysed by glycolate dehydrogenase FAD-linked subunit: glcD (LF82_0831); glycolate dehydrogenase FAD-binding subunit: glcE (LF82_0832); glycolate dehydrogenase iron-sulfur subunit: glcF (LF82_0833).
* Hydrogen peroxide <=> Oxygen. 2 Hydrogen peroxide <=> Oxygen + 2 H2O (R00009, EC 1.11.1.6). Catalysed by catalase: katE (LF82_1136).
* Glycine <=> L-Serine. 5,10-Methylenetetrahydrofolate + Glycine + H2O <=> Tetrahydrofolate + L-Serine (R00945, EC 2.1.2.1). Catalysed by glycine hydroxymethyltransferase: glyA (LF82_0891).
* Hydroxypyruvate <=> D-Glycerate. D-Glycerate + NAD+ <=> Hydroxypyruvate + NADH + H+ (R01388, EC 1.1.1.81). Catalysed by glyoxylate/hydroxypyruvate/2-ketogluconate reductase: ghrB (LF82_0826); glyoxylate/hydroxypyruvate reductase: ghrA (LF82_0825).
* Hydroxypyruvate <=> D-Glycerate. D-Glycerate + NADP+ <=> Hydroxypyruvate + NADPH + H+ (R01392, EC 1.1.1.79, 1.1.1.81). Catalysed by glyoxylate/hydroxypyruvate/2-ketogluconate reductase: ghrB; glyoxylate/hydroxypyruvate reductase: ghrA.
* Glycine <=> Ammonia. Glycine + Tetrahydrofolate + NAD+ <=> 5,10-Methylenetetrahydrofolate + Ammonia + CO2 + NADH + H+ (R01221, EC 1.4.1.27). Catalysed by glycine cleavage system P protein (glycine dehydrogenase): gcvP (LF82_0820); dihydrolipoyl dehydrogenase: lpd (LF82_1218), LF82_642; glycine cleavage system T protein (aminomethyltransferase): gcvT (LF82_0822); glycine cleavage system H protein: gcvH (LF82_0819).
* 3,4-Dihydroxy-L-phenylalanine <=> 4,5-seco-Dopa. 3,4-Dihydroxy-L-phenylalanine + Oxygen <=> 4,5-seco-Dopa (R08836, EC 1.13.11.-). Catalysed by 4,5-DOPA dioxygenase extradiol: ygiD (LF82_3215).
* D-Fructose 6-phosphate <=> D-Mannose 6-phosphate. D-Mannose 6-phosphate <=> D-Fructose 6-phosphate (R00772, EC 5.3.1.8). Catalysed by mannose-6-phosphate isomerase: manA (LF82_1270).
* D-Mannose 6-phosphate <=> D-Mannose 1-phosphate (R01818, EC 5.4.2.8). Catalysed by phosphomannomutase: cpsG (LF82_0346).
* D-Mannose 1-phosphate <=> GDP-mannose. GTP + D-Mannose 1-phosphate <=> Diphosphate + GDP-mannose (R00885, EC 2.7.7.13). Catalysed by mannose-1-phosphate guanylyltransferase: cpsB (LF82_0345).
* Anthraniloyl-CoA <=> 2-Methylquinolin-4-ol. Anthraniloyl-CoA + 2 Malonyl-CoA <=> 2-Methylquinolin-4-ol + 3 CO2 + 3 CoA (R12049, EC 2.3.1.-). Catalysed by acyl carrier protein: acpP (LF82_0021), LF82_485.
* Indoleglycerol phosphate <=> Indole. Indoleglycerol phosphate <=> Indole + D-Glyceraldehyde 3-phosphate (R02340, EC 4.2.1.20). Catalysed by tryptophan synthase alpha chain: trpA; tryptophan synthase beta chain: trpB.
* L-Methionine <=> S-Adenosyl-L-methionine. Orthophosphate + Diphosphate + S-Adenosyl-L-methionine <=> ATP + L-Methionine + H2O (R00177, EC 2.5.1.6). Catalysed by S-adenosylmethionine synthetase: metK (LF82_1326).
* Prephenate <=> L-Arogenate. Oxaloacetate + L-Arogenate <=> L-Aspartate + Prephenate (R01731, EC 2.6.1.57). Catalysed by aromatic-amino-acid transaminase: tyrB.
* L-Arogenate <=> L-Phenylalanine. L-Arogenate <=> L-Phenylalanine + H2O + CO2 (R00691, EC 4.2.1.51). Catalysed by chorismate mutase / prephenate dehydratase: pheA.
* L-Lysine <=> Cadaverine. L-Lysine <=> Cadaverine + CO2 (R00462, EC 4.1.1.18). Catalysed by lysine decarboxylase: cadA (LF82_0254), ldcC (LF82_1172).
* L-Glutamate + L-Cysteine => gamma-L-Glutamyl-L-cysteine. ATP + L-Glutamate + L-Cysteine <=> ADP + Orthophosphate + gamma-L-Glutamyl-L-cysteine (R00894, EC 6.3.2.2). Catalysed by glutamate---cysteine ligase: gshA (LF82_0930).
* trans,trans-Farnesyl diphosphate <=> di-trans,poly-cis-Undecaprenyl diphosphate. trans,trans-Farnesyl diphosphate + 8 Isopentenyl diphosphate <=> di-trans,poly-cis-Undecaprenyl diphosphate + 8 Diphosphate (R06447, EC 2.5.1.31). Catalysed by undecaprenyl diphosphate synthase: ispU (LF82_1132).
* trans,trans-Farnesyl diphosphate <=> all-trans-Octaprenyl diphosphate. trans,trans-Farnesyl diphosphate + 5 Isopentenyl diphosphate <=> all-trans-Octaprenyl diphosphate + 5 Diphosphate (R09248, EC 2.5.1.90). Catalysed by octaprenyl-diphosphate synthase: ispB (LF82_1126).
* Acyl-carrier protein + Malonyl-CoA <=> Malonyl-[acyl-carrier protein]. Malonyl-CoA + Acyl-carrier protein <=> CoA + Malonyl-[acyl-carrier protein] (R01626, EC 2.3.1.39). Catalysed by [acyl-carrier-protein] S-malonyltransferase: fabD (LF82_0606).
* Acetyl-CoA <=> Malonyl-CoA. ATP + Acetyl-CoA + HCO3- <=> ADP + Orthophosphate + Malonyl-CoA (R00742, EC 6.4.1.2). Catalysed by acetyl-CoA carboxylase, biotin carboxylase subunit: accC (LF82_0010); acetyl-CoA carboxylase carboxyl transferase subunit alpha: accA (LF82_0008); acetyl-CoA carboxylase carboxyl transferase subunit beta: accD (LF82_0011); acetyl-CoA carboxylase biotin carboxyl carrier protein: accB (LF82_0009).
* Acetate <=> Acetyl-CoA. ATP + Acetate + CoA <=> AMP + Diphosphate + Acetyl-CoA (R00235, EC 6.2.1.1). Catalysed by acetyl-CoA synthetase: acs (LF82_0030).
* Propanoyl-CoA + Acetyl-CoA <=> 2-Methylacetoacetyl-CoA. Propanoyl-CoA + Acetyl-CoA <=> CoA + 2-Methylacetoacetyl-CoA (R00927, EC 2.3.1.16). Catalysed by acetyl-CoA acyltransferase: fadA, fadI.
* cis-beta-D-Glucosyl-2-hydroxycinnamate <=> cis-2-Hydroxycinnamate. cis-beta-D-Glucosyl-2-hydroxycinnamate + H2O <=> cis-2-Hydroxycinnamate + D-Glucose (R04998, EC 3.2.1.21). Catalysed by beta-glucosidase: bglX (LF82_0231).
* Acetaldehyde <=> Acetate. Acetaldehyde + NADP+ + H2O <=> Acetate + NADPH + H+ (R00711, EC 1.2.1.-). Catalysed by aldehyde dehydrogenase: aldB (LF82_0065).
* Malonyl-CoA <=> Dodecanoyl-[acyl-carrier protein]. Malonyl-CoA + Acetyl-CoA <=> Dodecanoyl-[acyl-carrier protein] (R11671). Catalysed by 3-oxoacyl-[acyl-carrier protein] reductase: fabG (LF82_0608); enoyl-[acyl-carrier protein] reductase I: fabi (LF82_0610); [acyl-carrier-protein] S-malonyltransferase: fabD.
* L-Aspartate <=> Oxaloacetate. L-Aspartate + 2-Oxoglutarate <=> Oxaloacetate + L-Glutamate (R00355, EC 2.6.1.1). Catalysed by aspartate aminotransferase: aspC.
* Oxaloacetate <=> Phosphoenolpyruvate. ATP + Oxaloacetate <=> ADP + Phosphoenolpyruvate + CO2 (R00341, EC 4.1.1.49). Catalysed by phosphoenolpyruvate carboxykinase (ATP): pck (LF82_1601).
* Phosphoenolpyruvate + Glycerone <=> Pyruvate + Glycerone phosphate (R01012, EC 2.7.1.121). Catalysed by phosphoenolpyruvate---glycerone phosphotransferase subunit DhaK: dhaK (LF82_0479), LF82_724.
* Pyruvate <=> Phosphoenolpyruvate. ATP + Pyruvate + H2O <=> AMP + Phosphoenolpyruvate + Orthophosphate (R00199, EC 2.7.9.2). Catalysed by pyruvate, water dikinase: pps (LF82_1709).
* Pyruvate <=> Phosphoenolpyruvate. ATP + Pyruvate <=> ADP + Phosphoenolpyruvate (R00200, EC 2.7.1.40). Catalysed by pyruvate kinase: pykA (LF82_1789), pykF (LF82_1790).
* Pyruvate <=> Acetyl-CoA. Pyruvate + CoA + NAD+ <=> Acetyl-CoA + CO2 + NADH + H+ (R00209, EC 1.2.1.104). Catalysed by pyruvate dehydrogenase E1 component: aceE (LF82_0014); dihydrolipoyl dehydrogenase: lpd, LF82_642; pyruvate dehydrogenase E2 component (dihydrolipoyllysine-residue acetyltransferase): aceF (LF82_0015).
* Pyruvate <=> Acetyl-CoA. 2 Reduced ferredoxin + Acetyl-CoA + CO2 + 2 H+ <=> 2 Oxidized ferredoxin + Pyruvate + CoA (R01196, EC 1.2.7.1). Catalysed by pyruvate-ferredoxin/flavodoxin oxidoreductase: ydbK (LF82_2789).
* 4-Coumarate <=> 4-Hydroxystyrene. 4-Coumarate <=> 4-Hydroxystyrene + CO2 (R02952, EC 4.1.1.102). Catalysed by flavin prenyltransferase: ubiX.
* Sinapyl alcohol <=> Syringyl lignin (R03919, EC 1.11.1.21). Catalysed by catalase-peroxidase: katG (LF82_1137).
* L-Tyrosine <=> 3-(4-Hydroxyphenyl)pyruvate. L-Tyrosine + 2-Oxoglutarate <=> 3-(4-Hydroxyphenyl)pyruvate + L-Glutamate (R00734, EC 2.6.1.1, 2.6.1.57, 2.6.1.9). Catalysed by aspartate aminotransferase: aspC; histidinol-phosphate aminotransferase: hisC; aromatic-amino-acid transaminase: tyrB.
* Coniferyl alcohol <=> Guaiacyl lignin (R02596, EC 1.11.1.21). Catalysed by catalase-peroxidase: katG.
* 4-Coumaryl alcohol <=> p-Hydroxyphenyl lignin (R04007, EC 1.11.1.21). Catalysed by catalase-peroxidase: katG.
* Dimethylallyl diphosphate <=> tRNA containing 6-isopentenyladenosine. Dimethylallyl diphosphate + tRNA adenine <=> Diphosphate + tRNA containing 6-isopentenyladenosine (R01122, EC 2.5.1.75). Catalysed by tRNA dimethylallyltransferase: miaA (LF82_1344).
* Dimethylallyl diphosphate <=> 1-Hydroxy-2-methyl-2-butenyl 4-diphosphate. Dimethylallyl diphosphate + 2 Oxidized ferredoxin + H2O <=> 1-Hydroxy-2-methyl-2-butenyl 4-diphosphate + 2 Reduced ferredoxin + 2 H+ (R08210, EC 1.17.7.4). Catalysed by 4-hydroxy-3-methylbut-2-en-1-yl diphosphate reductase: ispH.
* Menaquinone <=> Menaquinol. Menaquinone + H+ + NADH <=> Menaquinol + NAD+ (R02964, EC 1.6.5.2). Catalysed by NAD(P)H dehydrogenase (quinone): wrbA (LF82_2432), LF82_421; NAD(P)H dehydrogenase (quinone): ytfG (LF82_3706).
* Isochorismate <=> (2S,3S)-2,3-Dihydro-2,3-dihydroxybenzoate. Isochorismate + H2O <=> (2S,3S)-2,3-Dihydro-2,3-dihydroxybenzoate + Pyruvate (R03037, EC 3.3.2.1). Catalysed by bifunctional isochorismate lyase / aryl carrier protein: entB (LF82_0564).
* (2S,3S)-2,3-Dihydro-2,3-dihydroxybenzoate <=> 2,3-Dihydroxybenzoate. (2S,3S)-2,3-Dihydro-2,3-dihydroxybenzoate + NAD+ <=> 2,3-Dihydroxybenzoate + NADH + H+ (R01505, EC 1.3.1.28). Catalysed by 2,3-dihydro-2,3-dihydroxybenzoate dehydrogenase: entA (LF82_0563).
* 2,3-Dihydroxybenzoate <=> Enterochelin. 6 ATP + 3 2,3-Dihydroxybenzoate + 3 L-Serine <=> Enterochelin + 6 AMP + 6 Diphosphate (R07644, EC 6.3.2.14). Catalysed by bifunctional isochorismate lyase / aryl carrier protein: entB; enterobactin synthetase component D / holo-[acyl-carrier protein] synthase: entD (LF82_0566); 2,3-dihydroxybenzoate---[aryl-carrier protein] ligase: entE (LF82_0567); L-serine---[L-seryl-carrier protein] ligase: entF (LF82_0568).
* Isochorismate <=> Salicylate. Isochorismate <=> Salicylate + Pyruvate (R06602, EC 4.2.99.21). Catalysed by salicylate synthetase: LF82_295.
* Phylloquinol <=> Phylloquinone. Phylloquinone + NADH + H+ <=> Phylloquinol + NAD+ (R03816, EC 1.6.5.2). Catalysed by NAD(P)H dehydrogenase (quinone): wrbA, LF82_421; NAD(P)H dehydrogenase (quinone): ytfG.
* L-Valine <=> 3-Methyl-2-oxobutanoic acid. L-Valine + Pyruvate <=> 3-Methyl-2-oxobutanoic acid + L-Alanine (R01215, EC 2.6.1.66). Catalysed by valine--pyruvate aminotransferase: avtA (LF82_0200); alanine-synthesizing transaminase: yfbQ (LF82_3052).
* 2-Oxoglutarate <=> Succinyl-CoA. 2-Oxoglutarate + CoA + NAD+ <=> Succinyl-CoA + CO2 + NADH + H+ (R08549, EC 1.2.1.105). Catalysed by 2-oxoglutarate dehydrogenase E1 component: sucA (LF82_2195), LF82_640; dihydrolipoyl dehydrogenase: lpd, LF82_642; 2-oxoglutarate dehydrogenase E2 component (dihydrolipoamide succinyltransferase): sucB (LF82_2196), LF82_641.
* L-Glutamate <=> 2-Oxoglutarate. 2 L-Glutamate + NADP+ <=> L-Glutamine + 2-Oxoglutarate + NADPH + H+ (R00114, EC 1.4.1.13). Catalysed by glutamate synthase (NADPH) large chain: gltB (LF82_0876); glutamate synthase (NADPH) small chain: gltD (LF82_0877).
* L-Glutamate <=> L-Glutamyl 5-phosphate. ATP + L-Glutamate <=> ADP + L-Glutamyl 5-phosphate (R00239, EC 2.7.2.11). Catalysed by glutamate 5-kinase: proB (LF82_1727).
* L-Glutamate <=> N-Acetyl-L-glutamate. Acetyl-CoA + L-Glutamate <=> CoA + N-Acetyl-L-glutamate (R00259, EC 2.3.1.1). Catalysed by amino-acid N-acetyltransferase: argA (LF82_0116).
* N-Acetyl-L-glutamate <=> N-Acetyl-L-glutamate 5-phosphate. ATP + N-Acetyl-L-glutamate <=> ADP + N-Acetyl-L-glutamate 5-phosphate (R02649, EC 2.7.2.8). Catalysed by acetylglutamate kinase: argB (LF82_0117).
* Uroporphyrinogen I <=> Coproporphyrinogen I. Uroporphyrinogen I <=> Coproporphyrinogen I + 4 CO2 (R04972, EC 4.1.1.37). Catalysed by uroporphyrinogen decarboxylase: hemE.
* Heme <=> Heme O. Heme + H2O + trans,trans-Farnesyl diphosphate <=> Heme O + Diphosphate (R07411, EC 2.5.1.141). Catalysed by heme o synthase: cyoE (LF82_0408).
* 3-Phospho-D-glycerate <=> 3-Phospho-D-glyceroyl phosphate. ATP + 3-Phospho-D-glycerate <=> ADP + 3-Phospho-D-glyceroyl phosphate (R01512, EC 2.7.2.3). Catalysed by phosphoglycerate kinase: pgk (LF82_1630).
* 3-Phospho-D-glycerate <=> 3-Phosphonooxypyruvate. 3-Phospho-D-glycerate + NAD+ <=> 3-Phosphonooxypyruvate + NADH + H+ (R01513, EC 1.1.1.95). Catalysed by D-3-phosphoglycerate dehydrogenase / 2-oxoglutarate reductase: serA (LF82_2115), LF82_447.
* L-Serine <=> Pyruvate. L-Serine <=> Pyruvate + Ammonia (R00220, EC 4.3.1.17, 4.3.1.19). Catalysed by L-serine dehydratase: sdaA (LF82_2094), sdaB (LF82_2095), tdcG (LF82_2236); threonine dehydratase: ilvA (LF82_1101), tdcB (LF82_2231).
* L-Serine <=> O-Phospho-L-serine. O-Phospho-L-serine + H2O <=> L-Serine + Orthophosphate (R00582, EC 3.1.3.3). Catalysed by phosphoserine phosphatase: serB (LF82_2116).
* O-Phospho-L-serine <=> 3-Phosphonooxypyruvate. O-Phospho-L-serine + 2-Oxoglutarate <=> 3-Phosphonooxypyruvate + L-Glutamate (R04173, EC 2.6.1.52). Catalysed by phosphoserine aminotransferase: serC (LF82_2117).
* L-Cystathionine <=> L-Homocysteine. L-Cystathionine + H2O <=> L-Homocysteine + Ammonia + Pyruvate (R01286, EC 4.4.1.13). Catalysed by cysteine-S-conjugate beta-lyase: metC (LF82_1319); cysteine-S-conjugate beta-lyase: malY (LF82_1268), LF82_449.
* L-Homocysteine <=> L-Methionine. 5-Methyltetrahydrofolate + L-Homocysteine <=> Tetrahydrofolate + L-Methionine (R00946, EC 2.1.1.13). Catalysed by 5-methyltetrahydrofolate--homocysteine methyltransferase: metH (LF82_1323).
* 2-(2'-Methylthio)ethylmalic acid <=> 3-(2'-Methylthio)ethylmalic acid (R08620, EC 4.2.1.170). Catalysed by 3-isopropylmalate/(R)-2-methylmalate dehydratase large subunit: leuC.
* 2-Oxo-5-methylthiopentanoic acid <=> Homomethionine. 2-Oxo-5-methylthiopentanoic acid + L-Amino acid <=> Homomethionine + 2-Oxo acid (R08622, EC 2.6.1.-). Catalysed by branched-chain amino acid aminotransferase: ilvE.
* L-Homocysteine <=> L-Methionine. 5-Methyltetrahydropteroyltri-L-glutamate + L-Homocysteine <=> Tetrahydropteroyltri-L-glutamate + L-Methionine (R04405, EC 2.1.1.14). Catalysed by 5-methyltetrahydropteroyltriglutamate--homocysteine methyltransferase: metE (LF82_1320).
* D-Glycerate <=> 2-Phospho-D-glycerate. D-Glycerate + ATP <=> 2-Phospho-D-glycerate + ADP (R08572, EC 2.7.1.165). Catalysed by glycerate 2-kinase: garK (LF82_0804), glxK (LF82_0889).
* 2-Phospho-D-glycerate <=> Phosphoenolpyruvate. 2-Phospho-D-glycerate <=> Phosphoenolpyruvate + H2O (R00658, EC 4.2.1.11). Catalysed by enolase 1/2/3: eno (LF82_0562).
* 2-Phospho-D-glycerate <=> 3-Phospho-D-glycerate (R01518, EC 5.4.2.11, 5.4.2.12). Catalysed by 2,3-bisphosphoglycerate-dependent phosphoglycerate mutase: gpmA (LF82_0916); 2,3-bisphosphoglycerate-independent phosphoglycerate mutase: gpmM (LF82_0917); 2,3-bisphosphoglycerate-dependent phosphoglycerate mutase: ytjC (LF82_3719).
* Ammonia <=> Carbamoyl phosphate. ATP + Ammonia + HCO3- <=> ADP + Carbamoyl phosphate + H2O (R00150, EC 2.7.2.2). Catalysed by carbamate kinase: yahI (LF82_2518), ybcF (LF82_2569), yqeA (LF82_3644), LF82_591, LF82_716.
* Ammonia <=> L-Glutamine. L-Glutamine + H2O <=> L-Glutamate + Ammonia (R00256, EC 3.5.1.2, 6.3.5.5). Catalysed by glutaminase: ybaS (LF82_2553), yneH (LF82_3564); carbamoyl-phosphate synthase large subunit: carB; carbamoyl-phosphate synthase small subunit: carA.
* L-Proline <=> (S)-1-Pyrroline-5-carboxylate. L-Proline + NAD+ <=> (S)-1-Pyrroline-5-carboxylate + NADH + H+ (R01248, EC 1.5.1.2). Catalysed by pyrroline-5-carboxylate reductase: proC (LF82_1728).
* L-Proline <=> (S)-1-Pyrroline-5-carboxylate. L-Proline + NADP+ <=> (S)-1-Pyrroline-5-carboxylate + NADPH + H+ (R01251, EC 1.5.1.2). Catalysed by pyrroline-5-carboxylate reductase: proC.
* L-Proline <=> (S)-1-Pyrroline-5-carboxylate. L-Proline + Quinone <=> (S)-1-Pyrroline-5-carboxylate + Hydroquinone (R01253, EC 1.5.5.2). Catalysed by RHH-type transcriptional regulator, proline utilization regulon repressor / proline dehydrogenase / delta 1-pyrroline-5-carboxylate dehydrogenase: putA (LF82_1787).
* ATP + Glycerol <=> ADP + sn-Glycerol 3-phosphate (R00847, EC 2.7.1.30). Catalysed by glycerol kinase: glpK (LF82_0870).
* Links Glycerol and Glycerone. Glycerol + NAD+ <=> Glycerone + NADH + H+ (R01034, EC 1.1.1.6). Catalysed by glycerol dehydrogenase: gldA (LF82_0835), LF82_725.
* Phosphatidate <=> CDP-diacylglycerol. CDP-diacylglycerol + H2O <=> CMP + Phosphatidate (R01797, EC 3.6.1.26). Catalysed by CDP-diacylglycerol pyrophosphatase: cdh (LF82_0283).
* CDP-diacylglycerol <=> Phosphatidylserine. CDP-diacylglycerol + L-Serine <=> CMP + Phosphatidylserine (R01800, EC 2.7.8.8). Catalysed by CDP-diacylglycerol---serine O-phosphatidyltransferase: pssA (LF82_1758).
* Phosphatidylserine <=> Phosphatidylethanolamine. Phosphatidylserine <=> Phosphatidylethanolamine + CO2 (R02055, EC 4.1.1.65). Catalysed by phosphatidylserine decarboxylase: psd (LF82_1745).
* Phosphatidate <=> CDP-diacylglycerol. CTP + Phosphatidate <=> Diphosphate + CDP-diacylglycerol (R01799, EC 2.7.7.41). Catalysed by phosphatidate cytidylyltransferase: cdsA (LF82_0284), ynbB (LF82_3553).
* Phosphatidate <=> 1-Acyl-sn-glycerol 3-phosphate. Phosphatidate + CoA <=> 1-Acyl-sn-glycerol 3-phosphate + Acyl-CoA (R02241, EC 2.3.1.51). Catalysed by 1-acyl-sn-glycerol-3-phosphate acyltransferase: plsC (LF82_1672).
* 1,2-Diacyl-sn-glycerol <=> Phosphatidate. ATP + 1,2-Diacyl-sn-glycerol <=> ADP + Phosphatidate (R02240, EC 2.7.1.107). Catalysed by diacylglycerol kinase (ATP): dgkA (LF82_0471).
* Phosphatidylcholine <=> (9Z,12Z,15Z)-Octadecatrienoic acid. Phosphatidylcholine + H2O <=> 1-Acyl-sn-glycero-3-phosphocholine + (9Z,12Z,15Z)-Octadecatrienoic acid (R07859, EC 3.1.1.4). Catalysed by phospholipase A1/A2: pldA (LF82_1669).
* Phosphatidylcholine <=> (9Z,12Z,15Z)-Octadecatrienoic acid. Phosphatidylcholine + H2O <=> 2-Acyl-sn-glycero-3-phosphocholine + (9Z,12Z,15Z)-Octadecatrienoic acid (R07860, EC 3.1.1.32). Catalysed by phospholipase A1/A2: pldA.
* ADP <=> ATP. ATP + NDP <=> ADP + Nucleoside triphosphate (R00331, EC 2.7.4.6). Catalysed by nucleoside-diphosphate kinase: ndk (LF82_1474).
* L-Glutamate 5-semialdehyde <=> L-Glutamyl 5-phosphate. L-Glutamate 5-semialdehyde + Orthophosphate + NADP+ <=> L-Glutamyl 5-phosphate + NADPH + H+ (R03313, EC 1.2.1.41). Catalysed by glutamate-5-semialdehyde dehydrogenase: proA (LF82_1726).
* N-Acetyl-L-glutamate 5-semialdehyde <=> N-Acetyl-L-glutamate 5-phosphate. N-Acetyl-L-glutamate 5-semialdehyde + Orthophosphate + NADP+ <=> N-Acetyl-L-glutamate 5-phosphate + NADPH + H+ (R03443, EC 1.2.1.38). Catalysed by N-acetyl-gamma-glutamyl-phosphate reductase: argC (LF82_0118).
* L-Ornithine <=> Putrescine. L-Ornithine <=> Putrescine + CO2 (R00670, EC 4.1.1.17). Catalysed by ornithine decarboxylase: speC (LF82_2159), speF (LF82_2162).

This pathway is Biosynthesis of secondary metabolites - Escherichia coli LF82.
KEGG pathway elf01110
